230 (emmaatlls/git_repository_emma): Nucleotide Metabolism
Organism: an organism or community that the file does not name
35 reactions and 11 genes.
The model file names no subsystems; reactions are grouped by the subsystem or pathway that their identifiers have in BiGG, VMH, KEGG or MetaCyc, so a group may be only a fragment of its pathway.

- AMP + Inorganic triphosphate <=> ADP + Diphosphate in the cytosol. Adenylate kinase (Inorganic triphosphate) (EC 2.7.4.3), encoded by OLAFBI_02513.
- Cytidine + DTTP <=> CMP + DTDP + H+ in the cytosol. DTTP cytidine 5'-phosphotransferase, encoded by OLAFBI_02068.
- CMP + H2O + H+ => Ammonium + UMP in the cytosol. CMP deaminase (EC 3.5.4.12), encoded by OLAFBI_02648.
- ATP + Ammonium + UTP => ADP + CTP + 2 H+ + Phosphate in the cytosol. CTP synthase  NH3 (EC 6.3.4.2), encoded by OLAFBI_04547.
- ATP + Cytidine => ADP + CMP + H+ in the cytosol. Cytidine kinase (ATP), encoded by OLAFBI_02068.
- Cytidine + GTP => CMP + GDP + H+ in the cytosol. Cytidine kinase (GTP), encoded by OLAFBI_02068.
- Cytidine + DGTP <=> CMP + DGDP + H+ in the cytosol. Cytidylate kinase (dCMP,dGTP), encoded by OLAFBI_02068.
- Cytidine + DATP => CMP + DADP + H+ in the cytosol. DATP cytidine 5'-phosphotransferase, encoded by OLAFBI_02068.
- ATP + Deoxyadenosine => ADP + DAMP + H+ in the cytosol. Deoxyadenosine kinase, encoded by OLAFBI_03526 or OLAFBI_03788.
- DATP + Uridine => DADP + UMP + H+ in the cytosol. DATP uridine 5'-phosphotransferase, encoded by OLAFBI_02068.
- Cytidine + DCTP => CMP + DCDP + H+ in the cytosol. DCTP cytidine 5'-phosphotransferase, encoded by OLAFBI_02068.
- ATP + Deoxyguanosine => ADP + DGMP + H+ in the cytosol. ATP deoxyguanosine 5'-phosphotransferase, encoded by OLAFBI_03526 or OLAFBI_03788.
- DGTP + Uridine => DGDP + UMP + H+ in the cytosol. DGTP uridine 5'-phosphotransferase, encoded by OLAFBI_02068.
- (S)-Dihydroorotate + Nicotinamide adenine dinucleotide => H+ + Nicotinamide adenine dinucleotide - reduced + Orotate in the cytosol. Dihydoorotic acid dehydrogenase NAD, encoded by OLAFBI_04374.
- DTTP + Uridine => DTDP + UMP + H+ in the cytosol. DTTP uridine 5'-phosphotransferase, encoded by OLAFBI_02068.
- Cytidine + DUTP => CMP + DUDP + H+ in the cytosol. DUTP cytidine 5'-phosphotransferase, encoded by OLAFBI_02068.
- DUTP + Uridine => DUDP + UMP + H+ in the cytosol. DUTP uridine 5'-phosphotransferase, encoded by OLAFBI_02068.
- ATP + L-Glutamate + TRNA (Glu) => AMP + L-Glutamyl-tRNA(Glu) + Diphosphate in the cytosol. Glutamyl-tRNA synthetase, encoded by OLAFBI_03025.
- 5-Methylcytosine + H2O + H+ => Ammonium + Thymine in the cytosol. 5-Methylcytosine aminohydrolase (EC 3.5.4.1), encoded by OLAFBI_03575.
- DITP(4-) + H2O => DIMP C10H12N4O7P + Diphosphate + H+ in the cytosol. Nucleoside triphosphate pyrophosphorylase (ditp), encoded by OLAFBI_04569.
- H2O + XTP => Diphosphate + Xanthosine 5'-phosphate + H+ in the cytosol. Nucleoside triphosphate pyrophosphorylase (xtp), encoded by OLAFBI_04569.
- DGTP + H2O => DGMP + Diphosphate + H+ in the cytosol. Nucleoside triphosphate pyrophosphorylase (dgtp), encoded by OLAFBI_04569.
- GTP + H2O => GMP + Diphosphate + H+ in the cytosol. Nucleoside triphosphate pyrophosphorylase (gtp), encoded by OLAFBI_04569.
- H2O + UTP => Diphosphate + UMP + H+ in the cytosol. Nucleoside triphosphate pyrophosphorylase (utp), encoded by OLAFBI_04569.
- H2O + ITP => IMP + Diphosphate + H+ in the cytosol. Nucleoside triphosphate pyrophosphorylase (itp), encoded by OLAFBI_04569.
- Cytidine + Phosphate <=> Cytosine + Alpha-D-Ribose 1-phosphate in the cytosol. Pyrimidine-nucleoside phosphorylase (cytosine), no gene assigned.
- ATP + Thymidine => ADP + DTMP + H+ in the cytosol. Thymidine kinase (ATP:thymidine), encoded by OLAFBI_02701.
- Cytidine + UTP => CMP + UDP + H+ in the cytosol. UTP cytidine 5'-phosphotransferase, encoded by OLAFBI_02068.
- DCTP + Uridine => DCDP + UMP + H+ in the cytosol. DCTP uridine 5'-phosphotransferase, encoded by OLAFBI_02068.
- Uridine + UTP => UDP + UMP + H+ in the cytosol. UTP uridine 5'-phosphotransferase, encoded by OLAFBI_02068.
- ATP + Uridine => ADP + UMP + H+ in the cytosol. Uridine kinase (ATP:Uridine), encoded by OLAFBI_02068.
- GTP + Uridine => GDP + UMP + H+ in the cytosol. Uridine kinase (GTP:Uridine), encoded by OLAFBI_02068.
- ITP + Uridine => IDP + UMP + H+ in the cytosol. Uridine kinase (ITP:Uridine), encoded by OLAFBI_02068.
- ATP + Deoxyuridine => ADP + DUMP + H+ in the cytosol. Deoxyuridine kinase (ATP:Deoxyuridine), encoded by OLAFBI_02701.
- DUMP + H2O => Deoxyuridine + Phosphate in the cytosol. 5'-nucleotidase (dUMP), encoded by OLAFBI_02701.